One subsystem of Gut microbiome atlas model msp_0140, a genome-scale metabolic model of Klebsiella oxytoca (metagenomic species pangenome msp_0140): 4 reactions.
The model file names no subsystems; reactions are grouped by the subsystem or pathway that their identifiers have in BiGG, VMH, KEGG or MetaCyc, so a group may be only a fragment of its pathway.

1. myo-Inositol 1-phosphate phosphahydrolase, EC 3.1.3.25
   H2O + Inositol 1-phosphate => Phosphate + H+ + L-Inositol  (cytosol)

2. myo-Inositol 4-phosphate phosphahydrolase, EC 3.1.3.25
   H2O + Inositol 4-phosphate => Phosphate + H+ + L-Inositol  (cytosol)

3. 2,4,6/3,5-Pentahydroxycyclohexanone hydro-lyase, EC 4.2.1.44
   2-Inosose => H2O + DKDI  (cytosol)

4. ATP:1-Phosphatidyl-1D-myo-inositol 4-phosphotransferase, EC 2.7.1.67
   ATP + 1-Phosphatidyl-myo-inositol => ADP + Phosphatidylinositol 4-phosphate  (cytosol)

Subsystem: Inositol phosphate metabolism